One subsystem of filtered-Reactions.tbl (DriesClose/Validation-PaRMMoSaHN), a genome-scale metabolic model of an organism or community that the file does not name: 36 reactions and 21 genes.

reaction | equation | compartment | EC | gene rule | PMID
ATP phosphohydrolase (protein-secreting) | H2O + ATP → Phosphate + H+ + ADP | cytosol | 7.1.2.2, 3.6.3.14 | (EABAIN_09625 and EABAIN_09635) or EABAIN_01505 or EABAIN_01510 or EABAIN_01770 or EABAIN_01775 or EABAIN_03870 or EABAIN_03895 or EABAIN_05365 or EABAIN_05520 or EABAIN_06840 or EABAIN_06845 or EABAIN_09280 or EABAIN_09285 or EABAIN_09605 or EABAIN_09790 | -
NAD+ phosphohydrolase | H2O + NAD → 2 H+ + AMP + Nicotinamide ribonucleotide | cytosol | 3.6.1.23, 3.6.1.9, 3.6.1.19 | EABAIN_01070 | -
UTP phosphohydrolase | H2O + UTP → Phosphate + H+ + UDP | cytosol | 3.6.1.15 | EABAIN_05520 | -
FAD nucleotidohydrolase | H2O + FAD → 2 H+ + AMP + FMN | cytosol | 3.6.1.23, 3.6.1.9, 3.6.1.19 | EABAIN_01070 | -
UDP-glucose glucophosphohydrolase | H2O + UDP-glucose → 2 H+ + UMP + Glucose-1-phosphate | cytosol | 3.6.1.23, 3.6.1.9, 3.6.1.19 | EABAIN_01070 | -
GTP phosphohydrolase (vesicle-releasing) | H2O + GTP → Phosphate + H+ + GDP | cytosol | 3.6.1.15 | EABAIN_05520 | -
GTP diphosphohydrolase (diphosphate-forming) | H2O + GTP → PPi + 2 H+ + GMP | cytosol | 3.6.1.23, 3.6.1.9, 3.6.1.19 | EABAIN_01070 | -
3'-phosphoadenylyl-sulfate sulfohydrolase | H2O + 3-phosphoadenylylsulfate → 2 H+ + Adenosine 3-5-bisphosphate + Sulfate | cytosol | 3.6.1.23, 3.6.1.9, 3.6.1.19 | EABAIN_01070 | -
CTP phosphohydrolase | H2O + CTP → Phosphate + H+ + CDP | cytosol | 3.6.1.15 | EABAIN_05520 | -
2'-Deoxycytidine diphosphate:oxidized-thioredoxin 2'-oxidoreductase | CDP + trdrd → H2O + dCDP + trdox | cytosol | 1.17.4.1 | EABAIN_05545 and EABAIN_05550 | -
2'-Deoxyribonucleoside diphosphate:oxidized-thioredoxin 2'-oxidoreductase | H2O + trdox + 2'-Deoxyribonucleoside diphosphate ⇌ trdrd + Ribonucleoside diphosphate | cytosol | 1.17.4.1 | EABAIN_05545 and EABAIN_05550 | -
2'-Deoxyadenosine 5'-diphosphate:oxidized-thioredoxin 2'-oxidoreductase | ADP + trdrd → H2O + dADP + trdox | cytosol | 1.17.4.1 | EABAIN_05545 and EABAIN_05550 | -
2'-Deoxyguanosine 5'-diphosphate:oxidized-thioredoxin 2'-oxidoreductase | GDP + trdrd → H2O + dGDP + trdox | cytosol | 1.17.4.1 | EABAIN_05545 and EABAIN_05550 | -
2'-Deoxyuridine 5'-diphosphate:oxidized-thioredoxin 2'-oxidoreductase | UDP + trdrd → H2O + dUDP + trdox | cytosol | 1.17.4.1 | EABAIN_05545 and EABAIN_05550 | -
ATP:dUMP phosphotransferase | H+ + ATP + dUMP ⇌ ADP + dUDP | cytosol | 2.7.4.12, 2.7.4.13, 2.7.4.9 | EABAIN_02195 | -
Thiamin diphosphate phosphohydrolase | H2O + TPP → Phosphate + 2 H+ + Thiamine phosphate | cytosol | 3.6.1.15 | EABAIN_05520 | -
Uridine triphosphate pyrophosphohydrolase | H2O + UTP → PPi + 2 H+ + UMP | cytosol | 3.6.1.23, 3.6.1.9, 3.6.1.19 | EABAIN_01070 | -
ITP phosphohydrolase | H2O + ITP → Phosphate + H+ + IDP | cytosol | 3.6.1.15 | EABAIN_05520 | -
Inosine 5'-triphosphate pyrophosphohydrolase | H2O + ITP → PPi + 2 H+ + IMP | cytosol | 3.6.1.23, 3.6.1.9, 3.6.1.19 | EABAIN_01070 | -
2'-Deoxyguanosine 5'-triphosphate diphosphohydrolase | H2O + dGTP → PPi + 2 H+ + dGMP | cytosol | 3.6.1.23, 3.6.1.9, 3.6.1.19 | EABAIN_01070 | -
ATP:dTMP phosphotransferase | H+ + ATP + dTMP ⇌ ADP + dTDP | cytosol | 2.7.4.12, 2.7.4.13, 2.7.4.9 | EABAIN_02195 or EABAIN_10615 | -
dUTP nucleotidohydrolase | H2O + dUTP → PPi + 2 H+ + dUMP | cytosol | 3.6.1.23, 3.6.1.9, 3.6.1.19 | EABAIN_01070 | -
NTP phosphohydrolase | H2O + NTP → Phosphate + H+ + NDP | cytosol | 3.6.1.15 | EABAIN_05520 | -
dUTP nucleotidohydrolase | H2O + dUTP → Phosphate + H+ + dUDP | cytosol | 3.6.1.15 | EABAIN_05520 | -
XTP pyrophosphohydrolase | H2O + XTP → PPi + 2 H+ + XMP | cytosol | 3.6.1.23, 3.6.1.9, 3.6.1.19 | EABAIN_01070 | -
Deamino-NAD+ nucleotidohydrolase | H2O + Deamido-NAD → 2 H+ + AMP + Nicotinate ribonucleotide | cytosol | 3.6.1.23, 3.6.1.9, 3.6.1.19 | EABAIN_01070 | -
Dephospho-CoA nucleotidohydrolase | H2O + Dephospho-CoA → 2 H+ + AMP + Phosphopantetheine | cytosol | 3.6.1.23, 3.6.1.9, 3.6.1.19 | EABAIN_01070 | -
2'-Deoxyinosine-5'-triphosphate pyrophosphohydrolase | H2O + dITP → PPi + 2 H+ + dIMP | cytosol | 3.6.1.23, 3.6.1.9, 3.6.1.19 | EABAIN_01070 | -
Dinucleotide nucleotidohydrolase | H2O + Dinucleotide → 2 Mononucleotide | cytosol | 3.6.1.23, 3.6.1.9, 3.6.1.19 | EABAIN_01070 | -
nucleoside-triphosphatase (dITP) | H2O + dITP → Phosphate + H+ + dIDP | cytosol | 3.6.1.15 | EABAIN_05520 | -
nucleoside-triphosphatase (XTP) | H2O + XTP → Phosphate + H+ + XDP | cytosol | 3.6.1.15 | EABAIN_05520 | -
nucleoside triphosphate phosphohydrolase | H2O + dGTP → Phosphate + H+ + dGDP | cytosol | 3.6.1.15 | EABAIN_05520 | -
nucleoside triphosphate phosphohydrolase | H2O + dATP → Phosphate + H+ + dADP | cytosol | 3.6.1.15 | EABAIN_05520 | -
nucleoside triphosphate phosphohydrolase | H2O + dCTP → Phosphate + H+ + dCDP | cytosol | 3.6.1.15 | EABAIN_05520 | -
inosine triphosphate pyrophosphatase | H2O + 6-Thioinosine-5'-triphosphate → PPi + H+ + 6-Thioinosine 5'-monophosphate | cytosol | 3.6.1.23, 3.6.1.9, 3.6.1.19 | EABAIN_01070 | -
NUCLEOSIDE-TRIPHOSPHATASE-RXN | H2O + TTP → Phosphate + H+ + dTDP | cytosol | 3.6.1.15 | EABAIN_05520 | -

Subsystem: pyrimidine deoxyribonucleotides de novo biosynthesis III